One subsystem of Genome-scale model of Yarrowia lipolytica W29 (yhong075-sketch/iyali26_gem), a genome-scale metabolic model of Yarrowia lipolytica: 180 reactions and 1 gene.

1. raffinose invertase, EC 5.3.1.16
   raffinose + H2O => D-fructose + melibiose  (extracellular)
   Genes: COBRAProtein7

Boundary reactions, extracellular, leaves the system: (1-3)-beta-D-glucan; (R)-carnitine; (R)-lactate; (R)-mevalonate; (R)-pantothenate; (R,R)-2,3-butanediol; (S)-lactate; (S)-malate; 1-(sn-glycero-3-phospho)-1D-myo-inositol; 1-acylglycerophosphocholine; 2'-deoxyadenosine; 2'-deoxyguanosine; 2'-deoxyinosine; 2'-deoxyuridine; 2-isopropylmalate; 2-oxoglutarate; 4-aminobenzoate; 5-aminolevulinate; 5-formyltetrahydrofolic acid; 7,8-diaminononanoate; 8-amino-7-oxononanoate; 9H-xanthine; acetaldehyde; acetate; adenine; adenosine 3',5'-bismonophosphate; adenosine; allantoate; allantoin; trehalose; alpha-D-glucosamine 6-phosphate; bicarbonate; choline; citrate; cytidine; cytosine; D-arabinose; D-fructose; D-galactose; D-galacturonate; D-glucitol; D-mannose; D-ribose; D-xylose; decanoate; deoxycytidine; dTTP; episterol; ergosterol; ethanol; ethanolamine; fecosterol; FMN; folate; formate; fumarate; gamma-aminobutyrate; glutathione disulfide; glutathione; glycerol; L-glycine; glycolaldehyde; glyoxylate; guanine; guanosine; hexadecanal; hypoxanthine; inosine; iron_Fe; isoamyl acetate; isoamylol; L-alanine; L-arabinitol; L-arabinose; L-arginine; L-asparagine; L-aspartate; L-cysteine; L-glucitol; L-glutamate; L-glutamine; L-histidine; L-homoserine; L-isoleucine; L-leucine; L-lysine; L-methionine; L-phenylalanine; L-proline; L-serine; L-sorbose; L-threonine; L-tryptophan; L-tyrosine; L-valine; lanosterol; laurate; maltose; myo-inositol; nicotinate; NMN; octanoate; ornithine; oxaloacetate; palmitate; palmitoleate; pectin; putrescine; pyruvate; riboflavin; S-adenosyl-L-methionine; S-methyl-L-methionine; sn-glycero-3-phosphocholine; spermidine; spermine; stearate; succinate; sucrose; sulphite; taurine; TDP; TMP; thymidine; uracil; urea; uridine; xanthosine; xylitol; zymosterol; 14-demethyllanosterol; ergosta-5,7,22,24(28)-tetraen-3beta-ol; butyrate; hexanoate; oleate; myristate; raffinose; melibiose; D-arabinitol; 2-Deoxy-D-Ribose; Palatinose; Salicin; 5-aminopentanoate; D-Glucosamine; (R)-3-Hydroxybutanoate; 5-Keto-D-Gluconic Acid; malonate; 3-oxalomalate; Dihydroxy-Acetone; N-Acetyl-D-Glucosamine; D-gluconate.

Boundary reactions, extracellular, leaves the system: 2-oxobutanoate; Gly-Asp; Propanoate; Gly_Glu; Ala-Gly; Gly-Pro; Indole 3 acetonitrile; alpha_Aminopropiononitrile; gamma Amino gamma cyanobutanoate; hexadecane; triolein; tributyrin; D-Limonene; 3-dehydroshikimate.

Boundary reactions, extracellular, both ways: ammonium; biotin; carbon dioxide; D-glucose; H+_p+1; oxygen; phosphate; potassium_K.H; pyridoxine; sodium_Na.H; sulphate; thiamine; H2O; Magnesium; pyridoxal.

Subsystem: Exchange